BiGGr 562_16323: Arginine and proline metabolism
Organism: Escherichia coli (genome 562.16323)
38 reactions and 39 genes.
The model file names no subsystems; reactions are grouped by the subsystem or pathway that their identifiers have in BiGG, VMH, KEGG or MetaCyc, so a group may be only a fragment of its pathway.

1. acetylornithine deacetylase, EC 3.5.1.14, 3.5.1.16
   N(2)-acetyl-L-ornithine + water → acetate + L-ornithinium(1+)  (cytosol)
   Genes: BPCIENNM_04925

2. ornithine carbamoyltransferase
   carbamoyl phosphate(2-) + L-ornithinium(1+) ⇌ L-citrulline + hydron + hydrogenphosphate  (cytosol)
   Genes: BPCIENNM_04553 or BPCIENNM_04553

3. argininosuccinate synthase, EC 6.3.4.5
   L-aspartate(1-) + ATP(4-) + L-citrulline → adenosine 5'-monophosphate(2-) + (N(omega)-L-arginino)succinate(1-) + hydron + diphosphate(3-)  (cytosol)
   Genes: BPCIENNM_00685

4. argininosuccinate lyase, EC 4.3.2.1
   (N(omega)-L-arginino)succinate(1-) ⇌ L-argininium(1+) + fumarate(2-)  (cytosol)
   Genes: BPCIENNM_04922

5. arginine decarboxylase, EC 4.1.1.19
   L-argininium(1+) + hydron → agmatinium(2+) + carbon dioxide  (cytosol)
   Genes: BPCIENNM_04703

6. agmatinase, EC 3.5.3.11
   agmatinium(2+) + water → 1,4-butanediammonium + carbamimidic acid  (cytosol)
   Genes: BPCIENNM_01022

7. Putrescine Transaminase, EC 2.6.1.29, 2.6.1.82
   2-oxoglutarate(2-) + 1,4-butanediammonium → 4-ammoniobutanal + L-glutamate(1-)  (cytosol)
   Genes: BPCIENNM_00789

8. Aminobutyraldehyde dehydrogenase, EC 1.2.1.-, 1.2.1.19, 1.2.1.3
   4-ammoniobutanal + water + NAD(1-) → gamma-aminobutyric acid + 2 hydron + NADH(2-)  (cytosol)
   Genes: BPCIENNM_02705

9. 4-aminobutyrate transaminase, EC 2.6.1.19
   gamma-aminobutyric acid + 2-oxoglutarate(2-) → L-glutamate(1-) + 4-oxobutanoate  (cytosol)
   Genes: BPCIENNM_01329 or BPCIENNM_02890

10. acetylornithine transaminase, EC 2.6.1.11
   N(2)-acetyl-L-ornithine + 2-oxoglutarate(2-) ⇌ 2-acetamido-5-oxopentanoate + L-glutamate(1-)  (cytosol)
   Genes: BPCIENNM_02413 or BPCIENNM_00516 or BPCIENNM_01329 or BPCIENNM_02890

11. N-acetyl-g-glutamyl-phosphate reductase, EC 1.2.1.38
   2-acetamido-5-oxopentanoate + NADP(3-) + hydrogenphosphate ⇌ N-acetyl-L-gamma-glutamyl phosphate(3-) + hydron + NADPH(4-)  (cytosol)
   Genes: BPCIENNM_04924

12. glutamate-5-semialdehyde dehydrogenase, EC 1.2.1.41
   L-gamma-glutamyl phosphate(2-) + hydron + NADPH(4-) → L-glutamic 5-semialdehyde zwitterion + NADP(3-) + hydrogenphosphate  (cytosol)
   Genes: BPCIENNM_04094

13. L-glutamate 5-semialdehyde dehydratase (spontaneous)
   L-glutamic 5-semialdehyde zwitterion → (S)-1-pyrroline-5-carboxylate + water + hydron  (cytosol)
   Genes: none (spontaneous)

14. adenosylmethionine decarboxylase, EC 4.1.1.50
   (S)-S-adenosyl-L-methionine + hydron → S-adenosylmethioninaminium + carbon dioxide  (cytosol)
   Genes: BPCIENNM_04247

15. spermidine synthase, EC 2.5.1.16
   S-adenosylmethioninaminium + 1,4-butanediammonium → 5'-S-methyl-5'-thioadenosine + hydron + spermidine(3+)  (cytosol)
   Genes: BPCIENNM_04246

16. methylthioadenosine nucleosidase, EC 3.2.2.16, 3.2.2.9
   5'-S-methyl-5'-thioadenosine + water → S-methyl-5-thio-D-ribofuranose + adenine  (cytosol)
   Genes: BPCIENNM_04208

17. pyrroline-5-carboxylate reductase, EC 1.5.1.2
   (S)-1-pyrroline-5-carboxylate + 2 hydron + NADPH(4-) → NADP(3-) + L-proline  (cytosol)
   Genes: BPCIENNM_03970

18. succinate-semialdehyde dehydrogenase (NADP), EC 1.2.1.16, 1.2.1.79
   water + NADP(3-) + 4-oxobutanoate → 2 hydron + NADPH(4-) + succinate(2-)  (cytosol)
   Genes: BPCIENNM_02619 or BPCIENNM_01330

19. Succinylarginine dihydrolase, EC 3.5.3.23
   2 water + 2 hydron + N(2)-(3-carboxylatopropionyl)-L-arginine(1-) → carbon dioxide + 2 ammonium + N(2)-succinyl-L-ornithinate(1-)  (cytosol)
   Genes: BPCIENNM_02416

20. Succinylornithine transaminase, EC 2.6.1.81
   2-oxoglutarate(2-) + N(2)-succinyl-L-ornithinate(1-) → L-glutamate(1-) + N-succinyl-L-glutamic 5-semialdehyde(2-)  (cytosol)
   Genes: BPCIENNM_02413

21. glutamate 5-kinase, EC 2.7.2.11
   ATP(4-) + L-glutamate(1-) → ADP(3-) + L-gamma-glutamyl phosphate(2-)  (cytosol)
   Genes: BPCIENNM_04095

22. N-acetylglutamate synthase, EC 2.3.1.1
   acetyl-CoA(4-) + L-glutamate(1-) → N-acetyl-L-glutamate(2-) + coenzyme A(4-) + hydron  (cytosol)
   Genes: BPCIENNM_01165

23. acetylglutamate kinase, EC 2.7.2.8
   N-acetyl-L-glutamate(2-) + ATP(4-) → N-acetyl-L-gamma-glutamyl phosphate(3-) + ADP(3-)  (cytosol)
   Genes: BPCIENNM_04923

24. Ornithine Decarboxylase, EC 4.1.1.17
   hydron + L-ornithinium(1+) → carbon dioxide + 1,4-butanediammonium  (cytosol)
   Genes: BPCIENNM_00995 or BPCIENNM_03645

25. Succinylglutamic semialdehyde dehydrogenase, EC 1.2.1.71
   water + NAD(1-) + N-succinyl-L-glutamic 5-semialdehyde(2-) → 2 hydron + NADH(2-) + N-(3-carboxylatopropanoyl)-L-glutamate(3-)  (cytosol)
   Genes: BPCIENNM_02415

26. Succinylglutamate desuccinylase, EC 3.5.1.96
   water + N-(3-carboxylatopropanoyl)-L-glutamate(3-) → L-glutamate(1-) + succinate(2-)  (cytosol)
   Genes: BPCIENNM_02417

27. Proline dehydrogenase (q8)
   L-proline + ubiquinone-8 → (S)-1-pyrroline-5-carboxylate + hydron + ubiquinol-8  (cytosol)
   Genes: BPCIENNM_03215

28. 1-pyrroline-5-carboxylate dehydrogenase, EC 1.2.1.88, 1.5.1.12
   (S)-1-pyrroline-5-carboxylate + 2 water + NAD(1-) → L-glutamate(1-) + hydron + NADH(2-)  (cytosol)
   Genes: BPCIENNM_03215

29. Glutathionylspermidine synthetase, EC 6.3.1.8, 6.3.1.9
   ATP(4-) + glutathionate(1-) + spermidine(3+) → ADP(3-) + glutathionylspermidinium(2+) + hydron + hydrogenphosphate  (cytosol)
   Genes: BPCIENNM_00908

30. Glutathionylspermidine amidase, EC 3.5.1.-, 3.5.1.78
   glutathionylspermidinium(2+) + water → glutathionate(1-) + spermidine(3+)  (cytosol)
   Genes: BPCIENNM_00908

31. Spermidine acetyltransferase, EC 2.3.1.57
   acetyl-CoA(4-) + spermidine(3+) → N(1)-acetylspermidinium(2+) + coenzyme A(4-) + hydron  (cytosol)
   Genes: BPCIENNM_02585

32. Spermidine acetyltransferase (N8), EC 2.3.1.57, 2.6.1.29
   acetyl-CoA(4-) + spermidine(3+) → coenzyme A(4-) + hydron + N(8)-acetylspermidinium(2+)  (cytosol)
   Genes: BPCIENNM_02585

33. aminopropylcadaverine synthase, EC 2.5.1, 2.5.1.16
   cadaverine(2+) + S-adenosylmethioninaminium → 5'-S-methyl-5'-thioadenosine + hydron + aminopropylcadaverine(3+)  (cytosol)
   Genes: BPCIENNM_04246

34. succinate-semialdehyde dehydrogenase (NAD), EC 1.2.1.16, 1.2.1.24
   water + NAD(1-) + 4-oxobutanoate → 2 hydron + NADH(2-) + succinate(2-)  (cytosol)
   Genes: BPCIENNM_02619

35. Arginine succinyltransferase, EC 2.3.1.109
   L-argininium(1+) + succinyl-CoA(5-) → coenzyme A(4-) + hydron + N(2)-(3-carboxylatopropionyl)-L-arginine(1-)  (cytosol)
   Genes: BPCIENNM_02414

36. carbamoyl-phosphate synthase (glutamine-hydrolysing), EC 6.3.5.5
   2 ATP(4-) + L-glutamine + water + hydrogencarbonate → 2 ADP(3-) + carbamoyl phosphate(2-) + L-glutamate(1-) + 2 hydron + hydrogenphosphate  (cytosol)
   Genes: BPCIENNM_04333 and BPCIENNM_04332

37. arginine decarboxylase, EC 4.1.1.19
   L-argininium(1+) + hydron → agmatinium(2+) + carbon dioxide  (periplasm)
   Genes: BPCIENNM_01020

38. aminopeptidase (pro-gly)
   water + L-prolinylglycine zwitterion → glycine + L-proline  (cytosol)
   Genes: BPCIENNM_01490 or BPCIENNM_03356 or BPCIENNM_04547 or BPCIENNM_04100

Genes: BPCIENNM_04094, BPCIENNM_00789, BPCIENNM_01329, BPCIENNM_02890, BPCIENNM_02619, BPCIENNM_04247, BPCIENNM_01022, BPCIENNM_04703, BPCIENNM_00685, BPCIENNM_04924, BPCIENNM_04246, BPCIENNM_04925, BPCIENNM_02414, BPCIENNM_02417, BPCIENNM_00908, BPCIENNM_03215, BPCIENNM_02585, BPCIENNM_03970, BPCIENNM_04553, BPCIENNM_02413, BPCIENNM_02415, BPCIENNM_00516, BPCIENNM_04922, BPCIENNM_04333, BPCIENNM_04332, BPCIENNM_04095, BPCIENNM_01330, BPCIENNM_01020, BPCIENNM_04923, BPCIENNM_02416, BPCIENNM_02705, BPCIENNM_04208, BPCIENNM_01165, BPCIENNM_00995, BPCIENNM_03645, BPCIENNM_01490, BPCIENNM_03356, BPCIENNM_04547, BPCIENNM_04100